alpha-Linolenic acid metabolism in Mycobacterium tuberculosis KZN 4207
Subsystem of Path2Models BMID000000141984, a genome-scale metabolic model of Mycobacterium tuberculosis KZN 4207. It holds 10 reactions and 29 genes.
The model assigns no subsystems; reactions are grouped by the KEGG pathway of their KEGG reaction, so a group may be only a fragment of its pathway. Arrows are two-way because the pipeline did not curate directions.

1. R07897 (MNXR17656_i), EC 4.2.1.17, 4.2.1.74
   H2O + OPC4-trans-2-enoyl-CoA <=> OPC4-3-hydroxyacyl-CoA  (intracellular)
   Genes: MetaCyc_GH4Y_228_MONOMER or MetaCyc_GH4Y_465_MONOMER or MetaCyc_GH4Y_650_MONOMER or MetaCyc_GH4Y_698_MONOMER or MetaCyc_GH4Y_700_MONOMER or MetaCyc_GH4Y_949_MONOMER or MetaCyc_GH4Y_1167_MONOMER or MetaCyc_GH4Y_1322_MONOMER or MetaCyc_GH4Y_1521_MONOMER or MetaCyc_GH4Y_2097_MONOMER or MetaCyc_GH4Y_2553_MONOMER or MetaCyc_GH4Y_2893_MONOMER or MetaCyc_GH4Y_2894_MONOMER or MetaCyc_GH4Y_2898_MONOMER or MetaCyc_GH4Y_2899_MONOMER or MetaCyc_GH4Y_2970_MONOMER or MetaCyc_GH4Y_2971_MONOMER or MetaCyc_GH4Y_3077_MONOMER or MetaCyc_GH4Y_3145_MONOMER or MetaCyc_GH4Y_3489_MONOMER or MetaCyc_GH4Y_3624_MONOMER or MetaCyc_GH4Y_3658_MONOMER or MetaCyc_GH4Y_3892_MONOMER

2. R07898 (MNXR17657_i), EC 1.1.1.211, 1.1.1.35
   H(+) + NADH(2-) + OPC4-3-ketoacyl-CoA <=> OPC4-3-hydroxyacyl-CoA + NAD(+)  (intracellular)
   Genes: MetaCyc_GH4Y_479_MONOMER or MetaCyc_GH4Y_2323_MONOMER

3. R07890 (MNXR17649_i), EC 1.1.1.211, 1.1.1.35
   H(+) + NADH(2-) + OPC8-3-ketoacyl-CoA <=> OPC8-3-hydroxyacyl-CoA + NAD(+)  (intracellular)
   Genes: MetaCyc_GH4Y_479_MONOMER or MetaCyc_GH4Y_2323_MONOMER

4. R07889 (MNXR17648_i), EC 4.2.1.17, 4.2.1.74
   H2O + OPC8-trans-2-enoyl-CoA <=> OPC8-3-hydroxyacyl-CoA  (intracellular)
   Genes: MetaCyc_GH4Y_228_MONOMER or MetaCyc_GH4Y_465_MONOMER or MetaCyc_GH4Y_650_MONOMER or MetaCyc_GH4Y_698_MONOMER or MetaCyc_GH4Y_700_MONOMER or MetaCyc_GH4Y_949_MONOMER or MetaCyc_GH4Y_1167_MONOMER or MetaCyc_GH4Y_1322_MONOMER or MetaCyc_GH4Y_1521_MONOMER or MetaCyc_GH4Y_2097_MONOMER or MetaCyc_GH4Y_2553_MONOMER or MetaCyc_GH4Y_2893_MONOMER or MetaCyc_GH4Y_2894_MONOMER or MetaCyc_GH4Y_2898_MONOMER or MetaCyc_GH4Y_2899_MONOMER or MetaCyc_GH4Y_2970_MONOMER or MetaCyc_GH4Y_2971_MONOMER or MetaCyc_GH4Y_3077_MONOMER or MetaCyc_GH4Y_3145_MONOMER or MetaCyc_GH4Y_3489_MONOMER or MetaCyc_GH4Y_3624_MONOMER or MetaCyc_GH4Y_3658_MONOMER or MetaCyc_GH4Y_3892_MONOMER

5. R07894 (MNXR17653_i), EC 1.1.1.211, 1.1.1.35
   H(+) + NADH(2-) + OPC6-3-ketoacyl-CoA <=> OPC6-3-hydroxyacyl-CoA + NAD(+)  (intracellular)
   Genes: MetaCyc_GH4Y_479_MONOMER or MetaCyc_GH4Y_2323_MONOMER

6. R07893 (MNXR17652_i), EC 4.2.1.17, 4.2.1.74
   H2O + OPC6-trans-2-enoyl-CoA <=> OPC6-3-hydroxyacyl-CoA  (intracellular)
   Genes: MetaCyc_GH4Y_228_MONOMER or MetaCyc_GH4Y_465_MONOMER or MetaCyc_GH4Y_650_MONOMER or MetaCyc_GH4Y_698_MONOMER or MetaCyc_GH4Y_700_MONOMER or MetaCyc_GH4Y_949_MONOMER or MetaCyc_GH4Y_1167_MONOMER or MetaCyc_GH4Y_1322_MONOMER or MetaCyc_GH4Y_1521_MONOMER or MetaCyc_GH4Y_2097_MONOMER or MetaCyc_GH4Y_2553_MONOMER or MetaCyc_GH4Y_2893_MONOMER or MetaCyc_GH4Y_2894_MONOMER or MetaCyc_GH4Y_2898_MONOMER or MetaCyc_GH4Y_2899_MONOMER or MetaCyc_GH4Y_2970_MONOMER or MetaCyc_GH4Y_2971_MONOMER or MetaCyc_GH4Y_3077_MONOMER or MetaCyc_GH4Y_3145_MONOMER or MetaCyc_GH4Y_3489_MONOMER or MetaCyc_GH4Y_3624_MONOMER or MetaCyc_GH4Y_3658_MONOMER or MetaCyc_GH4Y_3892_MONOMER

7. R07899 (MNXR17658_i), EC 2.3.1.16
   CoA + OPC4-3-ketoacyl-CoA <=> acetyl-CoA(4-) + jasmonoyl-CoA  (intracellular)
   Genes: MetaCyc_GH4Y_251_MONOMER or MetaCyc_GH4Y_2966_MONOMER

8. R07902 (MNXR60559_i), EC 3.1.2.20, 3.2.1.-
   H2O + jasmonoyl-CoA <=> H(+) + CoA + (+)-7-iso-jasmonate  (intracellular)
   Genes: MetaCyc_GH4Y_1397_MONOMER or MetaCyc_GH4Y_2420_MONOMER

9. R07891 (MNXR17650_i), EC 2.3.1.16
   CoA + OPC8-3-ketoacyl-CoA <=> acetyl-CoA(4-) + OPC6-CoA  (intracellular)
   Genes: MetaCyc_GH4Y_251_MONOMER or MetaCyc_GH4Y_2966_MONOMER

10. R07895 (MNXR17654_i), EC 2.3.1.16
   CoA + OPC6-3-ketoacyl-CoA <=> acetyl-CoA(4-) + OPC4-CoA  (intracellular)
   Genes: MetaCyc_GH4Y_251_MONOMER or MetaCyc_GH4Y_2966_MONOMER